Caprolactam degradation in Saccharothrix espanaensis (strain ATCC 51144 / DSM 44229 / JCM 9112 / NBRC 15066 / NRRL 15764)
Subsystem of Path2Models BMID000000142616, a genome-scale metabolic model of Saccharothrix espanaensis (strain ATCC 51144 / DSM 44229 / JCM 9112 / NBRC 15066 / NRRL 15764). It holds 2 reactions and 11 genes.
The model assigns no subsystems; reactions are grouped by the KEGG pathway of their KEGG reaction, so a group may be only a fragment of its pathway. Arrows are two-way because the pipeline did not curate directions.

- H2O + 2,3-didehydroadipoyl-CoA <=> 3-hydroxyadipyl-CoA in the intracellular. (3S)-3-hydroxyacyl-CoA hydro-lyase (EC 4.2.1.17), encoded by BN6_28210 or BN6_72690 or BN6_74880 or BN6_80150 or BN6_67950. KEGG R06942.
- H(+) + NADH(2-) + 3-oxoadipyl-CoA(5-) <=> 3-hydroxyadipyl-CoA + NAD(+) in the intracellular. (S)-3-hydroxyacyl-CoA:NAD+ oxidoreductase (EC 1.1.1.157, 1.1.1.35), encoded by BN6_06570 or BN6_30190 or BN6_34660 or BN6_35400 or BN6_44820 or BN6_73210 or BN6_67950. KEGG R06941.